Biosynthesis of cofactors - Geobacter sulfurreducens PCA (part 2 of 2)
KEGG pathway gsu01240
Organism: Geobacter sulfurreducens PCA (Prokaryotes > Bacteria > Thermodesulfobacteriota > Geobacter)
Derived from the reference map by orthology, which does not show that the pathway is active here.

## Cobalamin biosynthesis, aerobic, uroporphyrinogen III => precorrin 2 => cobyrinate a,c-diamide (module M00925, partly present)
1) Uroporphyrinogen III => Precorrin 2. Reaction R03194 (hemD), as in step 1 of module M00924.
2) Precorrin 2 => Precorrin 3A. S-Adenosyl-L-methionine + Precorrin 2 <=> S-Adenosyl-L-homocysteine + Precorrin 3A + H+ (R03948, EC 2.1.1.130). Catalysed by precorrin-2/cobalt-factor-2 C20-methyltransferase: cbiL.
3) Precorrin 3A => Precorrin 3B. Reaction R05217. No gene is listed for this step.
4) Precorrin 3B => Precorrin 4. Reaction R05180. No gene is listed for this step.
5) Precorrin 4 => Precorrin 5. S-Adenosyl-L-methionine + Precorrin 4 <=> S-Adenosyl-L-homocysteine + Precorrin 5 (R05181, EC 2.1.1.133). Catalysed by precorrin-4/cobalt-precorrin-4 C11-methyltransferase: cbiF.
6) Precorrin 5 => Precorrin 6X. Reaction R05219. No gene is listed for this step.
7) Precorrin 6X => Precorrin 6Y. Reaction R05150. No gene is listed for this step.
8) Precorrin 6Y => Precorrin 8X. 2 S-Adenosyl-L-methionine + Precorrin 6Y <=> 2 S-Adenosyl-L-homocysteine + Precorrin 8X + CO2 (R05149, EC 2.1.1.132). Catalysed by precorrin-6B C5,15-methyltransferase / cobalt-precorrin-6B C5,C15-methyltransferase: cbiET.
9) Precorrin 8X <=> Hydrogenobyrinate (R05177, EC 5.4.99.61). Catalysed by precorrin-8X/cobalt-precorrin-8 methylmutase: cbiC.
10) Hydrogenobyrinate => Hydrogenobyrinate a,c diamide. Hydrogenobyrinate + 2 L-Glutamine + 2 ATP + 2 H2O <=> Hydrogenobyrinate a,c diamide + 2 Orthophosphate + 2 L-Glutamate + 2 ADP (R05224, EC 6.3.5.9). Catalysed by cobyrinic acid a,c-diamide synthase: cbiA.
11) Hydrogenobyrinate a,c diamide => Cob(II)yrinate a,c diamide. Hydrogenobyrinate a,c diamide + Cobalt ion + ATP + H2O <=> Cob(II)yrinate a,c diamide + Orthophosphate + ADP + H+ (R05227, EC 6.6.1.2). Catalysed by cobaltochelatase CobS: GSU2158.

## De novo pyrimidine biosynthesis, glutamine (+ PRPP) => UMP (module M00051, partly present)
1) L-Glutamine => Carbamoyl phosphate. 2 ATP + L-Glutamine + HCO3- + H2O <=> 2 ADP + Orthophosphate + L-Glutamate + Carbamoyl phosphate (R00575, EC 6.3.5.5). Catalysed by carbamoyl-phosphate synthase large subunit: carB (GSU1276); carbamoyl-phosphate synthase small subunit: carA (GSU1273).
2) Carbamoyl phosphate => N-Carbamoyl-L-aspartate. Carbamoyl phosphate + L-Aspartate <=> Orthophosphate + N-Carbamoyl-L-aspartate (R01397, EC 2.1.3.2). Catalysed by aspartate carbamoyltransferase catalytic subunit: pyrB (GSU1271).
3) N-Carbamoyl-L-aspartate => (S)-Dihydroorotate. (S)-Dihydroorotate + H2O <=> N-Carbamoyl-L-aspartate (R01993, EC 3.5.2.3). Catalysed by dihydroorotase: pyrC (GSU1272).
4) (S)-Dihydroorotate => Orotate. (S)-Dihydroorotate + NAD+ <=> Orotate + H+ + NADH (R01869, EC 1.3.1.14). Catalysed by dihydroorotate dehydrogenase electron transfer subunit: pyrK (GSU1756); dihydroorotate dehydrogenase (NAD+) catalytic subunit: pyrD (GSU1755).
5) Orotate + 5-Phospho-alpha-D-ribose 1-diphosphate => Orotidine 5'-phosphate. Orotidine 5'-phosphate + Diphosphate <=> Orotate + 5-Phospho-alpha-D-ribose 1-diphosphate (R01870, EC 2.4.2.10). Catalysed by orotate phosphoribosyltransferase: pyrE (GSU1637).
6) Orotidine 5'-phosphate => UMP. Orotidine 5'-phosphate <=> UMP + CO2 (R00965, EC 4.1.1.23). Catalysed by orotidine-5'-phosphate decarboxylase: pyrF (GSU1461).

## Thiamine biosynthesis, prokaryotes, AIR (+ DXP/tyrosine) => TMP/TPP (module M00127, partly present)
1) Sulfur-carrier protein => Adenylyl-[sulfur-carrier protein]. Reaction R07459. No gene is listed for this step.
2) Adenylyl-[sulfur-carrier protein] => Thiocarboxy-[sulfur-carrier protein]. Reaction R07461. No gene is listed for this step.
3) New starting compound: L-Tyrosine => Iminoglycine. Reaction R10246. No gene is listed for this step.
4) 1-Deoxy-D-xylulose 5-phosphate + Iminoglycine + Thiocarboxy-[sulfur-carrier protein] => 2-[(2R,5Z)-2-Carboxy-4-methylthiazol-5(2H)-ylidene]ethyl phosphate. 1-Deoxy-D-xylulose 5-phosphate + Iminoglycine + Thiocarboxy-[sulfur-carrier protein] <=> 2-[(2R,5Z)-2-Carboxy-4-methylthiazol-5(2H)-ylidene]ethyl phosphate + Sulfur-carrier protein + 2 H2O (R10247, EC 2.8.1.10). Catalysed by thiazole synthase: thiG (GSU0588).
5) 2-[(2R,5Z)-2-Carboxy-4-methylthiazol-5(2H)-ylidene]ethyl phosphate => 2-(2-Carboxy-4-methylthiazol-5-yl)ethyl phosphate. Reaction R09977. No gene is listed for this step.
6) New starting compound: Aminoimidazole ribotide => 4-Amino-2-methyl-5-(phosphooxymethyl)pyrimidine. Aminoimidazole ribotide + S-Adenosyl-L-methionine <=> 4-Amino-2-methyl-5-(phosphooxymethyl)pyrimidine + 5'-Deoxyadenosine + L-Methionine + Formate + CO (R03472, EC 4.1.99.17). Catalysed by phosphomethylpyrimidine synthase: thiC-1 (GSU0604).
7) 4-Amino-2-methyl-5-(phosphooxymethyl)pyrimidine => 4-Amino-5-hydroxymethyl-2-methylpyrimidine diphosphate. ATP + 4-Amino-2-methyl-5-(phosphooxymethyl)pyrimidine <=> ADP + 4-Amino-5-hydroxymethyl-2-methylpyrimidine diphosphate (R04509, EC 2.7.4.7). Catalysed by hydroxymethylpyrimidine kinase / phosphomethylpyrimidine kinase / thiamine-phosphate diphosphorylase: thiE_thiD (GSU0605).
8) 4-Amino-5-hydroxymethyl-2-methylpyrimidine diphosphate + 2-(2-Carboxy-4-methylthiazol-5-yl)ethyl phosphate => Thiamin monophosphate. 4-Amino-5-hydroxymethyl-2-methylpyrimidine diphosphate + 2-(2-Carboxy-4-methylthiazol-5-yl)ethyl phosphate <=> Thiamin monophosphate + Diphosphate + CO2 (R10712, EC 2.5.1.3). Catalysed by thiamine-phosphate pyrophosphorylase: tenI (GSU0587); hydroxymethylpyrimidine kinase / phosphomethylpyrimidine kinase / thiamine-phosphate diphosphorylase: thiE_thiD.
9) Thiamin monophosphate => Thiamin diphosphate. ATP + Thiamin monophosphate <=> ADP + Thiamin diphosphate (R00617, EC 2.7.4.16). Catalysed by thiamine-monophosphate kinase: thiL (GSU3194).

## Pantothenate biosynthesis, valine/L-aspartate => pantothenate (module M00119, partly present)
1) L-Valine <=> 3-Methyl-2-oxobutanoic acid. L-Valine + 2-Oxoglutarate <=> 3-Methyl-2-oxobutanoic acid + L-Glutamate (R01214, EC 2.6.1.42). Catalysed by branched-chain amino acid aminotransferase: ilvE (GSU0656).
2) 3-Methyl-2-oxobutanoic acid => 2-Dehydropantoate. 5,10-Methylenetetrahydrofolate + 3-Methyl-2-oxobutanoic acid + H2O <=> Tetrahydrofolate + 2-Dehydropantoate (R01226, EC 2.1.2.11). Catalysed by 3-methyl-2-oxobutanoate hydroxymethyltransferase: panB (GSU1705).
3) 2-Dehydropantoate => (R)-Pantoate. (R)-Pantoate + NADP+ <=> 2-Dehydropantoate + NADPH + H+ (R02472, EC 1.1.1.169). Catalysed by 2-dehydropantoate 2-reductase: panE (GSU2683).
4) New starting compound: L-Aspartate => beta-Alanine. Reaction R00489. No gene is listed for this step.
5) (R)-Pantoate + beta-Alanine => Pantothenate. ATP + (R)-Pantoate + beta-Alanine <=> AMP + Diphosphate + Pantothenate (R02473, EC 6.3.2.1). Catalysed by pantoate--beta-alanine ligase: panC (GSU1706).

## Molybdenum cofactor biosynthesis, GTP => molybdenum cofactor (module M00880, partly present)
1) GTP => (8S)-3',8-Cyclo-7,8-dihydroguanosine 5'-triphosphate. GTP + S-Adenosyl-L-methionine + Reduced acceptor <=> (8S)-3',8-Cyclo-7,8-dihydroguanosine 5'-triphosphate + 5'-Deoxyadenosine + L-Methionine + Acceptor (R09394, EC 4.1.99.22). Catalysed by GTP 3',8-cyclase: moaA (GSU3146).
2) (8S)-3',8-Cyclo-7,8-dihydroguanosine 5'-triphosphate => Precursor Z. (8S)-3',8-Cyclo-7,8-dihydroguanosine 5'-triphosphate + H2O <=> Precursor Z + Diphosphate (R11372, EC 4.6.1.17). Catalysed by cyclic pyranopterin monophosphate synthase: moaC (GSU2704).
3) Precursor Z => Molybdopterin. Precursor Z + 2 Thiocarboxy-[sulfur-carrier protein] <=> Molybdopterin + 2 Sulfur-carrier protein (R09395, EC 2.8.1.12). Catalysed by molybdopterin synthase catalytic subunit: moaE (GSU2699).
4) Molybdopterin => Adenylated molybdopterin. Reaction R09726. No gene is listed for this step.
5) Adenylated molybdopterin => Molybdoenzyme molybdenum cofactor. Adenylated molybdopterin + Molybdate <=> Molybdoenzyme molybdenum cofactor + AMP + H2O (R09735, EC 2.10.1.1). Catalysed by molybdopterin molybdotransferase: moeA (GSU2703).

## C1-unit interconversion, prokaryotes (module M00140, partly present)
1) Tetrahydrofolate => 5,10-Methylenetetrahydrofolate. 5,10-Methylenetetrahydrofolate + Glycine + H2O <=> Tetrahydrofolate + L-Serine (R00945, EC 2.1.2.1). Catalysed by glycine hydroxymethyltransferase: glyA (GSU1607).
2) 5,10-Methylenetetrahydrofolate <=> 5,10-Methenyltetrahydrofolate. 5,10-Methylenetetrahydrofolate + NADP+ <=> 5,10-Methenyltetrahydrofolate + NADPH (R01220, EC 1.5.1.5). Catalysed by methylenetetrahydrofolate dehydrogenase (NADP+) / methenyltetrahydrofolate cyclohydrolase: folD-1 (GSU0215), folD-2 (GSU0862).
3) 5,10-Methenyltetrahydrofolate <=> 10-Formyltetrahydrofolate. 5,10-Methenyltetrahydrofolate + H2O <=> 10-Formyltetrahydrofolate + H+ (R01655, EC 3.5.4.9). Catalysed by methylenetetrahydrofolate dehydrogenase (NADP+) / methenyltetrahydrofolate cyclohydrolase: folD-1, folD-2.
4) 10-Formyltetrahydrofolate => Tetrahydrofolate. Reaction R00943. No gene is listed for this step.

## Biotin biosynthesis, pimeloyl-ACP/CoA => biotin (module M00123, partly present)
1) Pimeloyl-[acyl-carrier protein] => 8-Amino-7-oxononanoate. Reaction R10124. No gene is listed for this step.
2) New starting compound: Pimeloyl-CoA => 8-Amino-7-oxononanoate. Reaction R03210. No gene is listed for this step.
3) 8-Amino-7-oxononanoate => 7,8-Diaminononanoate. S-Adenosyl-L-methionine + 8-Amino-7-oxononanoate <=> S-Adenosyl-4-methylthio-2-oxobutanoate + 7,8-Diaminononanoate (R03231, EC 2.6.1.62). Catalysed by adenosylmethionine---8-amino-7-oxononanoate aminotransferase: bioA (GSU1582).
4) 7,8-Diaminononanoate => Dethiobiotin. ATP + 7,8-Diaminononanoate + CO2 <=> ADP + Orthophosphate + Dethiobiotin (R03182, EC 6.3.3.3). Catalysed by dethiobiotin synthetase: bioD (GSU1583).
5) Dethiobiotin => Biotin. Dethiobiotin + Sulfur donor + 2 S-Adenosyl-L-methionine + 2 e- + 2 H+ <=> Biotin + 2 L-Methionine + 2 5'-Deoxyadenosine (R01078, EC 2.8.1.6). Catalysed by biotin synthase: bioB (GSU1584).

## Further reactions
* Demethylmenaquinol => Menaquinol. Demethylmenaquinol + S-Adenosyl-L-methionine <=> Menaquinol + S-Adenosyl-L-homocysteine (R09736, EC 2.1.1.163). Catalysed by demethylmenaquinone methyltransferase / 2-methoxy-6-polyprenyl-1,4-benzoquinol methylase: GSU0867.
* 4-Hydroxybenzoate + all-trans-Polyprenyl diphosphate => 4-Hydroxy-3-polyprenylbenzoate. all-trans-Polyprenyl diphosphate + 4-Hydroxybenzoate <=> 4-Hydroxy-3-polyprenylbenzoate + Diphosphate (R05000, EC 2.5.1.39). Catalysed by 4-hydroxybenzoate polyprenyltransferase: GSU0439.
* 4-Hydroxy-3-polyprenylbenzoate => 2-Polyprenylphenol. 2-Polyprenylphenol + CO2 <=> 4-Hydroxy-3-polyprenylbenzoate (R04985, EC 4.1.1.98). Catalysed by 4-hydroxy-3-polyprenylbenzoate decarboxylase: GSU0437, GSU2004; flavin prenyltransferase: GSU0440.
* 2-Methoxy-6-all-trans-polyprenyl-1,4-benzoquinol => 5-Methoxy-2-methyl-3-(all-trans-polyprenyl)benzene-1,4-diol. S-Adenosyl-L-methionine + 2-Methoxy-6-all-trans-polyprenyl-1,4-benzoquinol <=> S-Adenosyl-L-homocysteine + 5-Methoxy-2-methyl-3-(all-trans-polyprenyl)benzene-1,4-diol (R09737, EC 2.1.1.201). Catalysed by demethylmenaquinone methyltransferase / 2-methoxy-6-polyprenyl-1,4-benzoquinol methylase: GSU0867.
* L-Formylkynurenine => L-Kynurenine. L-Formylkynurenine + H2O <=> Formate + L-Kynurenine (R01959, EC 3.5.1.9). Catalysed by arylformamidase: GSU3349.
* D-Fructose 6-phosphate => D-Mannose 6-phosphate. D-Mannose 6-phosphate <=> D-Fructose 6-phosphate (R00772, EC 5.3.1.8). Catalysed by mannose-6-phosphate isomerase: GSU2364.
* 6-(Hydroxymethyl)-7,8-dihydropterin => Dihydropteroate. 6-(Hydroxymethyl)-7,8-dihydropterin + 4-Aminobenzoate <=> Dihydropteroate + H2O (R03066, EC 2.5.1.15). Catalysed by dihydropteroate synthase: folP (GSU1808).
* 6-Hydroxymethyl-7,8-dihydropterin diphosphate => Dihydropteroate. 6-Hydroxymethyl-7,8-dihydropterin diphosphate + 4-Aminobenzoate <=> Diphosphate + Dihydropteroate (R03067, EC 2.5.1.15). Catalysed by dihydropteroate synthase: folP.
* Dihydropteroate => Dihydrofolate. ATP + Dihydropteroate + L-Glutamate <=> ADP + Orthophosphate + Dihydrofolate (R02237, EC 6.3.2.12, 6.3.2.17). Catalysed by dihydrofolate synthase / folylpolyglutamate synthase: folC (GSU2368).
* Dihydrofolate <=> Tetrahydrofolate. Tetrahydrofolate + NAD+ <=> Dihydrofolate + NADH + H+ (R00936, EC 1.5.1.3). Catalysed by dihydrofolate reductase: folA (GSU0571).
* Dihydrofolate <=> Tetrahydrofolate. Tetrahydrofolate + NADP+ <=> Dihydrofolate + NADPH + H+ (R00939, EC 1.5.1.3). Catalysed by dihydrofolate reductase: folA.
* D-Glucose 1-phosphate => UDP-glucose. UTP + D-Glucose 1-phosphate <=> Diphosphate + UDP-glucose (R00289, EC 2.7.7.9). Catalysed by UTP--glucose-1-phosphate uridylyltransferase: galU (GSU0859).
* UDP-glucose => UDP-glucuronate. UDP-glucose + H2O + 2 NAD+ <=> UDP-glucuronate + 2 NADH + 2 H+ (R00286, EC 1.1.1.22). Catalysed by UDPglucose 6-dehydrogenase: ugd (GSU1816).
* O-Phospho-4-hydroxy-L-threonine => 2-Amino-3-oxo-4-phosphonooxybutyrate. O-Phospho-4-hydroxy-L-threonine + NAD+ <=> 2-Amino-3-oxo-4-phosphonooxybutyrate + NADH + H+ (R05681, EC 1.1.1.262). Catalysed by 4-hydroxythreonine-4-phosphate dehydrogenase: pdxA (GSU0115).
* 2-Amino-3-oxo-4-phosphonooxybutyrate => 3-Amino-2-oxopropyl phosphate. 2-Amino-3-oxo-4-phosphonooxybutyrate <=> 3-Amino-2-oxopropyl phosphate + CO2 (R07406, EC 1.1.1.262). Catalysed by 4-hydroxythreonine-4-phosphate dehydrogenase: pdxA.
* 3-Amino-2-oxopropyl phosphate => Pyridoxine phosphate. 3-Amino-2-oxopropyl phosphate + 1-Deoxy-D-xylulose 5-phosphate <=> Pyridoxine phosphate + Orthophosphate + 2 H2O (R05838, EC 2.6.99.2). Catalysed by pyridoxine 5-phosphate synthase: pdxJ (GSU1804).
* 8-Amino-7-(carboxyamino)nonanoate => Dethiobiotin. 8-Amino-7-(carboxyamino)nonanoate + ATP <=> Dethiobiotin + ADP + Orthophosphate (R12934, EC 6.3.3.3). Catalysed by dethiobiotin synthetase: bioD.
* Fe-coproporphyrin III => Heme. Fe-coproporphyrin III + 2 S-Adenosyl-L-methionine <=> Heme + 2 CO2 + 2 5'-Deoxyadenosine + 2 L-Methionine (R12002, EC 1.3.98.6). Catalysed by AdoMet-dependent heme synthase: GSU3454.
* Chorismate => 4-Amino-4-deoxychorismate. Chorismate + L-Glutamine <=> 4-Amino-4-deoxychorismate + L-Glutamate (R01716, EC 2.6.1.85). Catalysed by para-aminobenzoate synthetase / 4-amino-4-deoxychorismate lyase: GSU0523.
* 4-Amino-4-deoxychorismate => 4-Aminobenzoate. 4-Amino-4-deoxychorismate <=> 4-Aminobenzoate + Pyruvate (R05553, EC 4.1.3.38). Catalysed by para-aminobenzoate synthetase / 4-amino-4-deoxychorismate lyase: GSU0523.
* Phylloquinone => Phylloquinol. Phylloquinone + NADH + H+ <=> Phylloquinol + NAD+ (R03816, EC 1.6.5.2). Catalysed by NAD(P)H dehydrogenase (quinone): wrbA (GSU0804).
* Heme => Heme O. Heme + H2O + trans,trans-Farnesyl diphosphate <=> Heme O + Diphosphate (R07411, EC 2.5.1.141). Catalysed by heme o synthase: ctaB (GSU0223).
* GTP => 7,8-Dihydroneopterin 3'-triphosphate. GTP + H2O <=> 7,8-Dihydroneopterin 3'-triphosphate + Formate (R00424, EC 3.5.4.16). Catalysed by GTP cyclohydrolase IB: folE (GSU0484).
* 7,8-Dihydroneopterin 3'-triphosphate => 6-Pyruvoyltetrahydropterin. 7,8-Dihydroneopterin 3'-triphosphate <=> 6-Pyruvoyltetrahydropterin + Triphosphate (R04286, EC 4.2.3.12). Catalysed by 6-pyruvoyltetrahydropterin/6-carboxytetrahydropterin synthase: queD (GSU1720).
* 4-Methyl-5-(2-phosphooxyethyl)thiazole + 4-Amino-5-hydroxymethyl-2-methylpyrimidine diphosphate => Thiamin monophosphate. 4-Amino-5-hydroxymethyl-2-methylpyrimidine diphosphate + 4-Methyl-5-(2-phosphooxyethyl)thiazole <=> Diphosphate + Thiamin monophosphate (R03223, EC 2.5.1.3). Catalysed by thiamine-phosphate pyrophosphorylase: tenI; hydroxymethylpyrimidine kinase / phosphomethylpyrimidine kinase / thiamine-phosphate diphosphorylase: thiE_thiD.
* Menaquinone => Menaquinol. Menaquinone + H+ + NADH <=> Menaquinol + NAD+ (R02964, EC 1.6.5.2). Catalysed by NAD(P)H dehydrogenase (quinone): wrbA.
* NAD+ => NADP+. ATP + NAD+ <=> ADP + NADP+ (R00104, EC 2.7.1.23). Catalysed by NAD+ kinase: ppnK (GSU2065).
* 6-Hydroxymethyl-7,8-dihydropterin diphosphate => N-[(7,8-Dihydropterin-6-yl)methyl]-4-(beta-D-ribofuranosyl)aniline 5'-phosphate. 6-Hydroxymethyl-7,8-dihydropterin diphosphate + 4-(beta-D-Ribofuranosyl)aniline 5'-phosphate <=> N-[(7,8-Dihydropterin-6-yl)methyl]-4-(beta-D-ribofuranosyl)aniline 5'-phosphate + Diphosphate (R10339, EC 2.5.1.105). Catalysed by 7,8-dihydropterin-6-yl-methyl-4-(beta-D-ribofuranosyl)aminobenzene 5'-phosphate synthase: GSU0397.
* Dihydrofolate <=> Folate. Dihydrofolate + NAD+ <=> Folate + NADH + H+ (R02235, EC 1.5.1.3). Catalysed by dihydrofolate reductase: folA.
* Folate => Tetrahydrofolate. Tetrahydrofolate + 2 NAD+ <=> Folate + 2 NADH + 2 H+ (R00937, EC 1.5.1.3). Catalysed by dihydrofolate reductase: folA.
* Tetrahydrofolate <=> THF-L-glutamate. ATP + Tetrahydrofolate + L-Glutamate <=> ADP + Orthophosphate + THF-L-glutamate (R00942, EC 6.3.2.17). Catalysed by dihydrofolate synthase / folylpolyglutamate synthase: folC.
* Folate => Tetrahydrofolate. Tetrahydrofolate + 2 NADP+ <=> Folate + 2 NADPH + 2 H+ (R00940, EC 1.5.1.3). Catalysed by dihydrofolate reductase: folA.
* Dihydrofolate <=> Folate. Dihydrofolate + NADP+ <=> Folate + NADPH + H+ (R02236, EC 1.5.1.3). Catalysed by dihydrofolate reductase: folA.
* UDP-glucuronate <=> UDP-D-galacturonate (R01385, EC 5.1.3.6). Catalysed by UDP-glucuronate 4-epimerase: uge (GSU2241).
* 4-Amino-5-hydroxymethyl-2-methylpyrimidine => 4-Amino-2-methyl-5-(phosphooxymethyl)pyrimidine. ATP + 4-Amino-5-hydroxymethyl-2-methylpyrimidine <=> ADP + 4-Amino-2-methyl-5-(phosphooxymethyl)pyrimidine (R03471, EC 2.7.1.49). Catalysed by hydroxymethylpyrimidine kinase / phosphomethylpyrimidine kinase / thiamine-phosphate diphosphorylase: thiE_thiD.
* Enzyme N6-(dihydrolipoyl)lysine <=> Enzyme N6-(lipoyl)lysine. Enzyme N6-(dihydrolipoyl)lysine + NAD+ <=> Enzyme N6-(lipoyl)lysine + NADH + H+ (R07618, EC 1.8.1.4). Catalysed by dihydrolipoyl dehydrogenase: lpdA-1 (GSU2446), lpdA-2 (GSU2588).
* L-Methionine => S-Adenosyl-L-methionine. Orthophosphate + Diphosphate + S-Adenosyl-L-methionine <=> ATP + L-Methionine + H2O (R00177, EC 2.5.1.6). Catalysed by S-adenosylmethionine synthetase: metK-2 (GSU0918), metK-1 (GSU1880).
* Nicotinamide => Nicotinate. Nicotinamide + H2O <=> Nicotinate + Ammonia (R01268, EC 3.5.1.19). Catalysed by nicotinamidase/pyrazinamidase: GSU2290.
* Nicotinate => Nicotinate D-ribonucleotide. Nicotinate D-ribonucleotide + Diphosphate + ADP + Orthophosphate <=> Nicotinate + 5-Phospho-alpha-D-ribose 1-diphosphate + ATP + H2O + H+ (R01724, EC 6.3.4.21). Catalysed by nicotinate phosphoribosyltransferase: GSU2289.
* Cob(I)alamin => Cobamide coenzyme. ATP + Cob(I)alamin <=> Triphosphate + Cobamide coenzyme (R01492, EC 2.5.1.17). Catalysed by cob(I)alamin adenosyltransferase: cobA.
* L-Cysteine => [Enzyme]-S-sulfanylcysteine. [Enzyme]-cysteine + L-Cysteine <=> [Enzyme]-S-sulfanylcysteine + L-Alanine (R07460, EC 2.8.1.7). Catalysed by cysteine desulfurase: nifS-1 (GSU2011), nifS-2 (GSU2570), dndA (GSU2786).
* 7,8-Dihydrobiopterin => Tetrahydrobiopterin. Tetrahydrobiopterin + NADP+ <=> 7,8-Dihydrobiopterin + NADPH + H+ (R11765, EC 1.5.1.3). Catalysed by dihydrofolate reductase: folA.
* THF-polyglutamate <=> THF-polyglutamate. ATP + THF-polyglutamate(n) + L-Glutamate <=> ADP + Orthophosphate + THF-polyglutamate(n+1) (R04241, EC 6.3.2.17). Catalysed by dihydrofolate synthase / folylpolyglutamate synthase: folC.

## Other genes on the map
* folK (GSU2979): 2-amino-4-hydroxy-6-hydroxymethyldihydropteridine pyrophosphokinase [K00950; EC 2.7.6.3]

## Modules complete in this genome
* Adenine ribonucleotide biosynthesis, IMP => ADP,ATP (M00049)
* Pyrimidine ribonucleotide biosynthesis, UMP => UDP/UTP,CDP/CTP (M00052)
* NAD biosynthesis, aspartate => quinolinate => NAD (M00115)
* Coenzyme A biosynthesis, pantothenate => CoA (M00120)
* Cobalamin biosynthesis, cobyrinate a,c-diamide => cobalamin (M00122)
* Pimeloyl-ACP biosynthesis, BioC-BioH pathway, malonyl-ACP => pimeloyl-ACP (M00572)
* Lipoic acid biosynthesis, plants and bacteria, octanoyl-ACP => dihydrolipoyl-E2/H (M00881)
* Menaquinone biosynthesis, futalosine pathway (M00930)
